One subsystem of S1SBMLmodel (stellaprins/Human1_RPE-PR), a genome-scale metabolic model of Homo sapiens: 3 reactions and 3 genes.

1. GLUDC L-Glutamate --> 4-Aminobutanoate + CO2, EC 4.1.1.15
   H + L-Glutamate => CO2 + 4-Aminobutanoate  (cytosol)
   Genes: GAD2

2. ABTArm 4-Aminobutanoate + 2-Oxoglutarate --> Succinate semialdehyde + L-Glutamate, EC 2.6.1.19
   2-Oxoglutarate + 4-Aminobutanoate <=> L-Glutamate + Succinate semialdehyde  (mitochondrion)
   Genes: ABAT

3. r0178 Succinate semialdehyde + NAD+ + H2O --> Succinate + NADH + H+, EC 1.2.1.24
   H2O + NAD + Succinate semialdehyde => 2 H + NADH + Succinate  (mitochondrion)
   Genes: ALDH5A1

Genes: GAD2, ABAT, ALDH5A1

Subsystem: GABA shunt